Pantothenate and CoA biosynthesis in Clostridioides difficile 630
Subsystem of Clostridium difficile 630 (csbl/Jenior_CdifficileGENRE_2021), a genome-scale metabolic model of Clostridioides difficile 630. It holds 5 reactions and 4 genes.
The model file names no subsystems; reactions are grouped by the subsystem or pathway that their identifiers have in BiGG, VMH, KEGG or MetaCyc, so a group may be only a fragment of its pathway.

- ATP + PAN => ADP + H+ + 4-phosphopantothenate in the cytosol. ATP:pantothenate 4'-phosphotransferase (EC 2.7.1.33), encoded by 272563.8.peg.3725.
- ATP + L-Cysteine + 4-phosphopantothenate => PPi + AMP + 2 H+ + (R)-4'-Phosphopantothenoyl-L-cysteine in the cytosol. (R)-4'-Phosphopantothenate:L-cysteine ligase (EC 6.3.2.5, 6.3.2.51), encoded by 272563.8.peg.2711.
- H+ + (R)-4'-Phosphopantothenoyl-L-cysteine => CO2 + Phosphopantetheine in the cytosol. N-[(R)-4'-Phosphopantothenoyl]-L-cysteine carboxy-lyase (EC 4.1.1.36), encoded by 272563.8.peg.2711 and 272563.8.peg.2711.
- ATP + Phosphopantetheine => PPi + Dephospho-CoA in the cytosol. ATP:pantetheine-4'-phosphate adenylyltransferase (EC 2.7.7.3), encoded by 272563.8.peg.2680.
- ATP + Dephospho-CoA => ADP + CoA + H+ in the cytosol. ATP:dephospho-CoA 3'-phosphotransferase (EC 2.7.1.24), encoded by 272563.8.peg.1186.

Genes: 272563.8.peg.2711, 272563.8.peg.1186, 272563.8.peg.2680, 272563.8.peg.3725